Cardiolipin Biosynthesis CL(10:0/a-21:0/a-21:0/i-21:0) (SMP0180108, PW181800)

Organism: Homo sapiens
Category: Metabolite Pathway / Metabolic

Summary
Cardiolipin (CL) is an important component of the inner mitochondrial membrane where it constitutes about 20% of the total lipid composition. It is essential for the optimal function of numerous enzymes that are involved in mitochondrial energy metabolism (Wikipedia). Cardiolipin biosynthesis occurs mainly in the mitochondria, but there also exists an alternative synthesis route for CDP-diacylglycerol that takes place in the endoplasmic reticulum. This second route may supplement this pathway. All membrane-localized enzymes are coloured dark green in the image. First, dihydroxyacetone phosphate (or glycerone phosphate) from glycolysis is used by the cytosolic enzyme glycerol-3-phosphate dehydrogenase [NAD(+)] to synthesize sn-glycerol 3-phosphate. Second, the mitochondrial outer membrane enzyme glycerol-3-phosphate acyltransferase esterifies an acyl-group to the sn-1 position of sn-glycerol 3-phosphate to form 1-acyl-sn-glycerol 3-phosphate (lysophosphatidic acid or LPA). Third, the enzyme 1-acyl-sn-glycerol-3-phosphate acyltransferase converts LPA into phosphatidic acid (PA or 1,2-diacyl-sn-glycerol 3-phosphate) by esterifying an acyl-group to the sn-2 position of the glycerol backbone. PA is then transferred to the inner mitochondrial membrane to continue cardiolipin synthesis. Fourth, magnesium-dependent phosphatidate cytidylyltransferase catalyzes the conversion of PA into CDP-diacylglycerol. Fifth, CDP-diacylglycerol--glycerol-3-phosphate 3-phosphatidyltransferase synthesizes phosphatidylglycerophosphate (PGP). Sixth, phosphatidylglycerophosphatase and protein-tyrosine phosphatase dephosphorylates PGP to form phosphatidylglycerol (PG). Last, cardiolipin synthase catalyzes the synthesis of cardiolipin by transferring a phosphatidyl group from a second CDP-diacylglycerol to PG. It requires a divalent metal cation cofactor.

Reactions among these elements
1. Dihydroxyacetone phosphate + NADH => Glycerol 3-phosphate + NAD; catalyst: Glycerol-3-phosphate dehydrogenase [NAD(+)], cytoplasmic (GPD1)
2. Decanoyl-CoA + Glycerol 3-phosphate => Coenzyme A + LysoPA(10:0/0:0); catalyst: Glycerol-3-phosphate acyltransferase (GPAM), glycerol-3-phosphate acyltransferase
3. LysoPA(10:0/0:0) + Anteisoheneicosanoyl-CoA => Coenzyme A + PA(10:0/a-21:0); catalyst: 1-Acyl-sn-glycerol-3-phosphate acyltransferase epsilon

Proteins
Glycerol-3-phosphate dehydrogenase [NAD(+)], cytoplasmic (GPD1, P21695); 1-Acyl-sn-glycerol-3-phosphate acyltransferase epsilon (AGPAT5, Q9NUQ2); Phosphatidate cytidylyltransferase 2 (CDS2, O95674); CDP-diacylglycerol--glycerol-3-phosphate 3-phosphatidyltransferase, mitochondrial (PGS1, Q32NB8); Phosphatidylglycerophosphatase and protein-tyrosine phosphatase 1 (PTPMT1, Q8WUK0); Cardiolipin synthase (CRLS1, Q9UJA2); Glycerol-3-phosphate acyltransferase

Genes in the diagram
GPAM

Metabolites
Anteisoheneicosanoyl-CoA; CDP-DG(a-21:0/i-21:0); Coenzyme A; Cytidine monophosphate; Cytidine triphosphate; Decanoyl-CoA; Dihydroxyacetone phosphate; Glycerol 3-phosphate; Hydrogen Ion; LysoPA(10:0/0:0); NAD; NADH; PA(10:0/a-21:0); PG(16:0/16:0); Phosphate; Pyrophosphate; Water

References
PMID 16678169, PMID 21173190, PMID 22409430, PMID 18238778, PMID 16460752, PMID 24549054, PMID 7772607, PMID 14702039, PMID 17974005